A KEGG organism pathway
Organism: Mycobacterium intracellulare subsp. intracellulare (Prokaryotes > Bacteria > Actinomycetota > Mycobacterium)
Genes are placed on KEGG's reference pathway by orthology. The organism may not use every step.

Reactions
* 2-Hydroxycyclohexane-1-carbonyl-CoA => 2-Oxocyclohexane-1-carbonyl-CoA. 2-Hydroxycyclohexane-1-carbonyl-CoA + NAD+ <=> 2-Oxocyclohexane-1-carbonyl-CoA + NADH + H+ (R05582, EC 1.1.1.-). Catalysed by 2-hydroxycyclohexanecarboxyl-CoA dehydrogenase: MIP_05741, MIP_00202, MIP_07077, MIP_02073, MIP_00132, MIP_00335, MIP_02081, MIP_01376.
* 2-Oxo-2,3-dihydrofuran-5-acetate => 3-Oxoadipate. 2-Oxo-2,3-dihydrofuran-5-acetate + H2O <=> 3-Oxoadipate (R02991, EC 3.1.1.24). Catalysed by 3-oxoadipate enol-lactonase: MIP_07382.
* Catechol => 2-Hydroxymuconate semialdehyde. Catechol + Oxygen <=> 2-Hydroxymuconate semialdehyde (R00816, EC 1.13.11.2). Catalysed by catechol 2,3-dioxygenase: MIP_00172.
* 2-Hydroxymuconate semialdehyde => 2-Hydroxy-2,4-pentadienoate. 2-Hydroxy-2,4-pentadienoate + Formate <=> 2-Hydroxymuconate semialdehyde + H2O (R02604, EC 3.7.1.9). Catalysed by 2-hydroxymuconate-semialdehyde hydrolase: MIP_01280.
* 2-Hydroxy-2,4-pentadienoate => 4-Hydroxy-2-oxopentanoate. 2-Hydroxy-2,4-pentadienoate + H2O <=> 4-Hydroxy-2-oxopentanoate (R02601, EC 4.2.1.80). Catalysed by 2-keto-4-pentenoate hydratase: MIP_00989.
* 4-Hydroxy-2-oxopentanoate => Acetaldehyde + Pyruvate. Acetaldehyde + Pyruvate <=> 4-Hydroxy-2-oxopentanoate (R00750, EC 4.1.3.39). Catalysed by 4-hydroxy 2-oxovalerate aldolase: MIP_00991.
* Acetaldehyde <=> Acetyl-CoA. Acetaldehyde + CoA + NAD+ <=> Acetyl-CoA + NADH + H+ (R00228, EC 1.2.1.10). Catalysed by acetaldehyde dehydrogenase: MIP_00990.
* 3-Oxoadipyl-CoA => Succinyl-CoA + Acetyl-CoA. Succinyl-CoA + Acetyl-CoA <=> CoA + 3-Oxoadipyl-CoA (R00829, EC 2.3.1.16). Catalysed by acetyl-CoA acyltransferase: MIP_01899, MIP_05285, MIP_01331, MIP_06103, MIP_02948, MIP_01256.
* 3,4-Dihydroxybenzoate => 3-Carboxy-cis,cis-muconate. 3,4-Dihydroxybenzoate + Oxygen <=> 3-Carboxy-cis,cis-muconate (R01631, EC 1.13.11.3). Catalysed by protocatechuate 3,4-dioxygenase, alpha subunit: MIP_05032; protocatechuate 3,4-dioxygenase, beta subunit: MIP_05033.
* 3-Carboxy-cis,cis-muconate => 2-Carboxy-2,5-dihydro-5-oxofuran-2-acetate. 2-Carboxy-2,5-dihydro-5-oxofuran-2-acetate <=> 3-Carboxy-cis,cis-muconate (R03307, EC 5.5.1.2). Catalysed by 3-carboxy-cis,cis-muconate cycloisomerase: MIP_05031.
* 2-Carboxy-2,5-dihydro-5-oxofuran-2-acetate <=> 2-Oxo-2,3-dihydrofuran-5-acetate. 2-Carboxy-2,5-dihydro-5-oxofuran-2-acetate <=> 2-Oxo-2,3-dihydrofuran-5-acetate + CO2 (R03470, EC 4.1.1.44). Catalysed by 4-carboxymuconolactone decarboxylase: MIP_01092, MIP_05099, MIP_01365, MIP_05734, MIP_03015, MIP_03038, MIP_01324.
* Parapyruvate => Pyruvate. Parapyruvate <=> 2 Pyruvate (R00008, EC 4.1.3.17). Catalysed by 4-hydroxy-4-methyl-2-oxoglutarate aldolase: MIP_04740.
* 3-Hydroxypimeloyl-CoA => 3-Oxopimeloyl-CoA. 3-Hydroxypimeloyl-CoA + NAD+ <=> 3-Oxopimeloyl-CoA + NADH + H+ (R05305, EC 1.1.1.35). Catalysed by 3-hydroxyacyl-CoA dehydrogenase / enoyl-CoA hydratase / 3-hydroxybutyryl-CoA epimerase: MIP_01435.
* 3-Oxopimeloyl-CoA => Glutaryl-CoA. 3-Oxopimeloyl-CoA + CoA <=> Glutaryl-CoA + Acetyl-CoA (R05586, EC 2.3.1.16). Catalysed by acetyl-CoA acyltransferase: MIP_01899, MIP_05285, MIP_01331, MIP_06103, MIP_02948, MIP_01256.
* Glutaryl-CoA => Crotonoyl-CoA. Glutaryl-CoA + Electron-transferring flavoprotein <=> Crotonoyl-CoA + Reduced electron-transferring flavoprotein + CO2 (R02488, EC 1.3.8.6). Catalysed by glutaryl-CoA dehydrogenase: MIP_07078.
* Crotonoyl-CoA => (S)-3-Hydroxybutanoyl-CoA. (S)-3-Hydroxybutanoyl-CoA <=> Crotonoyl-CoA + H2O (R03026, EC 4.2.1.17). Catalysed by enoyl-CoA hydratase: MIP_01775, MIP_02461, MIP_04675, MIP_05653; 3-hydroxyacyl-CoA dehydrogenase / enoyl-CoA hydratase / 3-hydroxybutyryl-CoA epimerase: MIP_01435.
* (S)-3-Hydroxybutanoyl-CoA => Acetoacetyl-CoA. (S)-3-Hydroxybutanoyl-CoA + NADP+ <=> Acetoacetyl-CoA + NADPH + H+ (R01976, EC 1.1.1.157). Catalysed by 3-hydroxybutyryl-CoA dehydrogenase: MIP_06931.
* Acetoacetyl-CoA => Acetyl-CoA. 2 Acetyl-CoA <=> CoA + Acetoacetyl-CoA (R00238, EC 2.3.1.16, 2.3.1.9). Catalysed by acetyl-CoA C-acetyltransferase: MIP_00213, MIP_00215, MIP_05710, MIP_01780, MIP_07297, MIP_00959, MIP_00974, MIP_01002, MIP_01433, MIP_02216, MIP_02256, MIP_01569, MIP_01517, MIP_00318, MIP_03985, MIP_03750, MIP_02295; acetyl-CoA acyltransferase: MIP_01899, MIP_05285, MIP_01331, MIP_06103, MIP_02948, MIP_01256.
* 4-Carboxy-4-hydroxy-2-oxoadipate <=> Oxaloacetate + Pyruvate (R00350, EC 4.1.3.17). Catalysed by 4-hydroxy-4-methyl-2-oxoglutarate aldolase: MIP_04740.
* 3-Sulfocatechol => 2-Hydroxymuconate. 3-Sulfocatechol + Oxygen + H2O <=> 2-Hydroxymuconate + Sulfite (R07795, EC 1.13.11.2). Catalysed by catechol 2,3-dioxygenase: MIP_00172.

This pathway is Benzoate degradation - Mycobacterium intracellulare subsp. intracellulare.
KEGG pathway mid00362
Class: Metabolism > Xenobiotics biodegradation and metabolism

Modules complete in this genome
* Catechol meta-cleavage, catechol => acetyl-CoA / 4-methylcatechol => propanoyl-CoA (M00569)
